KBase model GCF_000214095.2: Citrate cycle (TCA cycle)
Organism: Acidithiobacillus ferrivorans SS3
7 reactions and 6 genes.
The model file names no subsystems; reactions are grouped by the subsystem or pathway that their identifiers have in BiGG, VMH, KEGG or MetaCyc, so a group may be only a fragment of its pathway.

1. Succinate:CoA ligase (ADP-forming), EC 6.2.1.5
   ATP + CoA + Succinate <=> ADP + Phosphate + Succinyl-CoA  (cytosol)
   Genes: ACIFE_RS02985 and ACIFE_RS02995

2. (S)-malate hydro-lyase (fumarate-forming), EC 4.2.1.2
   L-Malate <=> H2O + Fumarate  (cytosol)
   Genes: ACIFE_RS02790

3. Isocitrate:NADP+ oxidoreductase (decarboxylating), EC 1.1.1.42
   NADP + Isocitrate <=> NADPH + H+ + Oxalosuccinate  (cytosol)
   Genes: ACIFE_RS02980

4. oxalosuccinate carboxy-lyase (2-oxoglutarate-forming), EC 1.1.1.42, 4.1.1.-
   H+ + Oxalosuccinate => CO2 + 2-Oxoglutarate  (cytosol)
   Genes: ACIFE_RS02980

5. isocitrate hydro-lyase (cis-aconitate-forming), EC 4.2.1.3
   Isocitrate <=> H2O + cis-Aconitate  (cytosol)
   Genes: ACIFE_RS02975

6. citrate hydro-lyase (cis-aconitate-forming), EC 4.2.1.3, 4.2.1.4
   Citrate <=> H2O + cis-Aconitate  (cytosol)
   Genes: ACIFE_RS02975

7. acetyl-CoA:oxaloacetate C-acetyltransferase (thioester-hydrolysing), EC 2.3.3.1, 2.3.3.16, 2.3.3.3
   H2O + Acetyl-CoA + Oxaloacetate => CoA + H+ + Citrate  (cytosol)
   Genes: ACIFE_RS14770

Genes: ACIFE_RS02980, ACIFE_RS02985, ACIFE_RS02995, ACIFE_RS02790, ACIFE_RS02975, ACIFE_RS14770